Model Exported from COBRA Toolbox (emilpaulitz/PCM): MetaCyc:pseudouridine degradation
Organism: an organism or community that the file does not name
3 reactions.

1. uracil hydro-lyase (adding D-ribose 5-phosphate;pseudouridine-5'-phosphate-forming), EC 4.2.1.70
   2 H+, proton + D-Ribose 5-phosphate + Uracil + 0.447846 prot_standard -> H2O, water + Pseudouridine 5'-phosphate  (chloroplast)
   Note: Evidence and GPR from Uniprot or BRENDA

2. uracil hydro-lyase (adding D-ribose 5-phosphate;pseudouridine-5'-phosphate-forming) (reversible), EC 4.2.1.70
   H2O, water + Pseudouridine 5'-phosphate + 0.447846 prot_standard -> 2 H+, proton + D-Ribose 5-phosphate + Uracil  (chloroplast)
   Note: Evidence and GPR from Uniprot or BRENDA

3. ATP:pseudouridine 5'-phosphotransferase, EC 2.7.1.83
   Adenosine 5-triphosphate + H+, proton + Pseudouridine + 0.447846 prot_standard -> Adenosine 5-diphosphate + Pseudouridine 5'-phosphate  (chloroplast)
   Note: Evidence and GPR from Uniprot or BRENDA